Path2Models BMID000000141571: Glycerophospholipid metabolism
Organism: Corynebacterium diphtheriae (strain HC02)
12 reactions and 14 genes.
The model assigns no subsystems; reactions are grouped by the KEGG pathway of their KEGG reaction, so a group may be only a fragment of its pathway. Arrows are two-way because the pipeline did not curate directions.

1. sn-Glycero-3-phosphoethanolamine glycerophosphohydrolase (MNXR2803_i), EC 3.1.4.2, 3.1.4.46
   H2O + sn-glycero-3-phosphoethanolamine zwitterion <-> H(+) + ethanolamine + sn-glycerol 3-phosphate(2-)  (intracellular)
   Genes: CDHC02_2115

2. sn-Glycerol-3-phosphate:NAD+ 2-oxidoreductase (MNXR2438_i), EC 1.1.1.261, 1.1.1.8, 1.1.1.94
   H(+) + NADH(2-) + glycerone phosphate <-> sn-glycerol 3-phosphate(2-) + NAD(+)  (intracellular)
   Genes: CDHC02_1040 or MetaCyc_GI5N_2157_MONOMER

3. sn-Glycerol-3-phosphate:NADP+ 2-oxidoreductase (MNXR2439_i), EC 1.1.1.261, 1.1.1.94
   H(+) + NADPH + glycerone phosphate <-> NADP(+) + sn-glycerol 3-phosphate(2-)  (intracellular)
   Genes: CDHC02_1040 or MetaCyc_GI5N_1066_MONOMER or MetaCyc_GI5N_2157_MONOMER

4. sn-Glycerol-3-phosphate:(acceptor) 2-oxidoreductase (MNXR55514_i), EC 1.1.5.3, 1.1.99.5
   H(+) + sn-glycerol 3-phosphate(2-) + FAD <-> H(+) + FADH2 + glycerone phosphate  (intracellular)
   Genes: CDHC02_2098

5. sn-Glycero-3-phosphocholine glycerophosphohydrolase (MNXR2802_i), EC 3.1.4.2, 3.1.4.46
   H2O + L-alpha-glycerophosphocholine <-> H(+) + sn-glycerol 3-phosphate(2-) + choline  (intracellular)
   Genes: CDHC02_2115

6. CDP-diacylglycerol:sn-glycerol-3-phosphate 3-phosphatidyltransferase (MNXR1099_i), EC 2.7.8.5
   H(+) + CMP + 3-(3-sn-phosphatidyl)-sn-glycerol 1-phosphate <-> a CDP-diacylglycerol + sn-glycerol 3-phosphate(2-)  (intracellular)
   Genes: CDHC02_1287 or CDHC02_1356 or MetaCyc_GI5N_1393_MONOMER

7. CTP:phosphatidate cytidyltransferase (MNXR5890_i), EC 2.7.7.41
   H(+) + diphosphate(3-) + a CDP-diacylglycerol <-> H(+) + a 1,2-diacylglycerol-3-phosphate + CTP(3-)  (intracellular)
   Genes: CDHC02_1401 or MetaCyc_GI5N_1438_MONOMER

8. acyl-CoA:1-acyl-sn-glycerol-3-phosphate 2-O-acyltransferase (MNXR7806_i), EC 2.3.1.51
   a 1,2-diacylglycerol-3-phosphate + CoA <-> 1-acyl-sn-glycerol 3-phosphate + acyl-CoA  (intracellular)
   Genes: CDHC02_1503 or MetaCyc_GI5N_1540_MONOMER

9. acyl-CoA:sn-glycerol-3-phosphate 1-O-acyltransferase (MNXR6027_i), EC 2.3.1.15
   CoA + 1-acyl-sn-glycerol 3-phosphate <-> acyl-CoA + sn-glycerol 3-phosphate(2-)  (intracellular)

10. CDP-diacylglycerol:phosphatidylglycerol 3-phosphatidyltransferase (MNXR59314_i), EC 2.7.8.-, 2.7.8.5
   H(+) + CMP + a cardiolipin <-> a CDP-diacylglycerol + sn-glycerol 3-phosphate(2-)  (intracellular)
   Genes: CDHC02_1950 or MetaCyc_GI5N_2006_MONOMER

11. R07390 (MNXR56282_i), EC 2.7.8.-
   alditol + a cardiolipin <-> 2 sn-glycerol 3-phosphate(2-)  (intracellular)
   Genes: CDHC02_1950 or MetaCyc_GI5N_2006_MONOMER

12. Phosphatidylglycerophosphate phosphohydrolase (MNXR56093_i), EC 3.1.3.27
   H2O + 3-(3-sn-phosphatidyl)-sn-glycerol 1-phosphate <-> sn-glycerol 3-phosphate(2-) + phosphate  (intracellular)

Genes: CDHC02_1503, MetaCyc_GI5N_1540_MONOMER, CDHC02_2115, CDHC02_1040, MetaCyc_GI5N_2157_MONOMER, MetaCyc_GI5N_1066_MONOMER, CDHC02_2098, CDHC02_1401, MetaCyc_GI5N_1438_MONOMER, CDHC02_1287, CDHC02_1356, MetaCyc_GI5N_1393_MONOMER, CDHC02_1950, MetaCyc_GI5N_2006_MONOMER